ABC transporters - Clostridium kluyveri NBRC 12016
KEGG pathway ckr02010
Organism: Clostridium kluyveri NBRC 12016 (Prokaryotes > Bacteria > Clostridia > Clostridium)
Genes are placed on KEGG's reference pathway by orthology. The organism may not use every step.
Class: Environmental Information Processing > Membrane transport

[Interactions and regulation (reference wiring, genes placed by orthology)]
Key: -> activation, -| inhibition, => induced expression, =| repressed expression, --- binding, -+- dissociation, ..> indirect effect, -/- lost interaction, ... state change.
Sulfate/Thiosulfate is linked to the complex of CKR_1672 [cysA] + CKR_1673 [cysW] + CKR_1674 [cysU] (relation type not given)
Orthophosphate is linked to the complex of CKR_1247 [pstB] + CKR_1246 [pstA] + CKR_1245 [pstC] + CKR_1244 [pstS] (relation type not given)
Alkanesulfonate is linked to the complex of CKR_1909 [ssuB]/CKR_2703 [ssuB] + CKR_1910 [ssuC]/CKR_2702 [ssuC] + CKR_1911 [ssuA]/CKR_2701 [ssuA] (relation type not given)
Sodium cation is linked to the complex of CKR_2659 [natA] + CKR_2660 [natB] (relation type not given)
Bacitracin is linked to the complex of CKR_0872 [bcrA]/CKR_3400 [bcrA] + CKR_0871 [bcrB] group (CKR_0871 [bcrB], CKR_3399 [bcrB], CKR_0870 [bcrB], CKR_3398 [bcrB]) (relation type not given)
Spermidine/Putrescine is linked to CKR_2464 [potB] (relation type not given)
Molybdate is linked to the complex of CKR_2730 [modC] + CKR_2731 [modB] + CKR_2732 [modA] (relation type not given)
L-Cystine is linked to the complex of CKR_1813 [tcyN] + CKR_1810 [tcyM] + CKR_1811 [tcyL] + CKR_1812 [tcyK] (relation type not given)
Bacitracin is linked to the complex of CKR_0315 [bceA] + CKR_0316 [bceB] (relation type not given)
Betaine/Choline/L-Proline is linked to the complex of CKR_0695 [proV] + CKR_0696 [proW] + CKR_0697 [proX] (relation type not given)
Betaine/Choline/L-Proline is linked to the complex of CKR_2488 [opuA] + CKR_2487 [opuC] (relation type not given)
Galactose oligosaccharide/Cyclomaltodextrin/Maltodextrin is linked to CKR_2808 [cycB] (relation type not given)
L-Valine/L-Leucine/L-Isoleucine is linked to the complex of CKR_2434 [livF] + CKR_2435 [livG] + CKR_2436 [livM] + CKR_2437 [livH] + CKR_2433 [livK] (relation type not given)
D-Methionine is linked to the complex of CKR_0590 [metN]/CKR_0738 [metN] + CKR_0591 [metI]/CKR_0739 [metI] + CKR_2583 [metQ]/CKR_0740 [metQ] (relation type not given)
Oligopeptide is linked to CKR_3057 [oppA] (relation type not given)
Zinc cation is linked to the complex of CKR_2575 [znuC] + CKR_2576 [znuB] + CKR_2696 [znuA] (relation type not given)
Cobalt ion is linked to the complex of CKR_3032 [cbiQ]/CKR_2209 [cbiQ] + CKR_3034 [cbiM]/CKR_2210 [cbiM] + CKR_3031 [cbiO]/CKR_2208 [cbiO] + CKR_3033 [cbiN] (relation type not given)
Nickel is linked to the complex of CKR_3032 [cbiQ]/CKR_2209 [cbiQ] + CKR_3034 [cbiM]/CKR_2210 [cbiM] + CKR_3031 [cbiO]/CKR_2208 [cbiO] (relation type not given)
Biotin is linked to CKR_1977 [bioY]/CKR_0849 [bioY] (relation type not given)
Biotin is linked to the complex of CKR_1409 [ecfT]/CKR_0215 [ecfT] + CKR_0213 [ecfA1] + CKR_1977 [bioY]/CKR_0849 [bioY] + CKR_0214 [ecfA2] (relation type not given)

[Genes]
CKR_1675: hypothetical protein [K23163]
CKR_1674: hypothetical protein [K02046]
CKR_1673: hypothetical protein [K02047]
CKR_1672: hypothetical protein [K02045; EC 7.3.2.3]
CKR_1911: hypothetical protein [K15553]
CKR_2701: hypothetical protein [K15553]
CKR_1910: hypothetical protein [K15554]
CKR_2702: hypothetical protein [K15554]
CKR_1909: hypothetical protein [K15555; EC 7.6.2.14]
CKR_2703: hypothetical protein [K15555; EC 7.6.2.14]
CKR_2732: hypothetical protein [K02020]
CKR_2731: hypothetical protein [K02018]
CKR_2730: hypothetical protein [K02017; EC 7.3.2.5]
CKR_2464: hypothetical protein [K11071]
CKR_0697: hypothetical protein [K02002]
CKR_0696: hypothetical protein [K02001]
CKR_0695: hypothetical protein [K02000; EC 7.6.2.9]
CKR_2487: hypothetical protein [K05845, K05846]
CKR_2488: hypothetical protein [K05847; EC 7.6.2.9]
CKR_2808: hypothetical protein [K15770]
CKR_1244: hypothetical protein [K02040]
CKR_1245: hypothetical protein [K02037]
CKR_1246: hypothetical protein [K02038]
CKR_1247: hypothetical protein [K02036; EC 7.3.2.1]
CKR_1812: hypothetical protein [K16957]
CKR_1811: hypothetical protein [K16958]
CKR_1810: hypothetical protein [K16959]
CKR_1813: hypothetical protein [K16960; EC 7.4.2.1]
CKR_2433: hypothetical protein [K01999]
CKR_2437: hypothetical protein [K01997]
CKR_2436: hypothetical protein [K01998]
CKR_2435: hypothetical protein [K01995]
CKR_2434: hypothetical protein [K01996]
CKR_2583: hypothetical protein [K02073]
CKR_0740: hypothetical protein [K02073]
CKR_0591: hypothetical protein [K02072]
CKR_0739: hypothetical protein [K02072]
CKR_0590: hypothetical protein [K02071]
CKR_0738: hypothetical protein [K02071]
CKR_3057: hypothetical protein [K15580]
CKR_2696: hypothetical protein [K09815]
CKR_2576: hypothetical protein [K09816]
CKR_2575: hypothetical protein [K09817; EC 7.2.2.20]
CKR_3033: hypothetical protein [K02009]
CKR_3034: hypothetical protein [K02007]
CKR_2210: hypothetical protein [K02007]
CKR_3032: hypothetical protein [K02008]
CKR_2209: hypothetical protein [K02008]
CKR_3031: hypothetical protein [K02006]
CKR_2208: hypothetical protein [K02006]
CKR_1977: hypothetical protein [K03523]
CKR_0849: hypothetical protein [K03523]
CKR_1409: hypothetical protein [K16785]
CKR_0215: hypothetical protein [K16785]
CKR_0213: hypothetical protein [K16786; EC 7.-.-.-]
CKR_0214: hypothetical protein [K16787; EC 7.-.-.-]
CKR_2660: hypothetical protein [K09696]
CKR_2659: hypothetical protein [K09697; EC 7.2.2.4]
CKR_0871: hypothetical protein [K19310]
CKR_3399: hypothetical protein [K19310]
CKR_0870: hypothetical protein [K19310]
CKR_3398: hypothetical protein [K19310]
CKR_0872: hypothetical protein [K19309]
CKR_3400: hypothetical protein [K19309]
CKR_0316: hypothetical protein [K11632]
CKR_0315: hypothetical protein [K11631]
CKR_2693: hypothetical protein [K20460]
CKR_2694: hypothetical protein [K20461]
CKR_2692: hypothetical protein [K20459]
CKR_1184: hypothetical protein [K20491]
CKR_1185: hypothetical protein [K20492]
CKR_1183: hypothetical protein [K20490]
CKR_3154: hypothetical protein [K09811]
CKR_3155: hypothetical protein [K09812]
CKR_0057: hypothetical protein [K14698; EC 7.-.-.-]
CKR_0318: hypothetical protein [K14698; EC 7.-.-.-]
CKR_0729: hypothetical protein [K14698; EC 7.-.-.-]
CKR_1406: hypothetical protein [K14698; EC 7.-.-.-]
CKR_2161: hypothetical protein [K14698; EC 7.-.-.-]
CKR_3298: hypothetical protein [K14698; EC 7.-.-.-]
CKR_0056: hypothetical protein [K14699; EC 7.-.-.-]
CKR_0319: hypothetical protein [K14699; EC 7.-.-.-]
CKR_0730: hypothetical protein [K14699; EC 7.-.-.-]
CKR_1407: hypothetical protein [K14699; EC 7.-.-.-]
CKR_2160: hypothetical protein [K14699; EC 7.-.-.-]
CKR_3299: hypothetical protein [K14699; EC 7.-.-.-]
CKR_1656: hypothetical protein [K18887]
CKR_1907: hypothetical protein [K18887]
CKR_1906: hypothetical protein [K18888]
CKR_1655: hypothetical protein [K18888]
CKR_2049: hypothetical protein [K18231]
CKR_2319: hypothetical protein [K18231]
CKR_2248: hypothetical protein [K18231]
